AGORA2 Staphylococcus aureus M1036: Pentose and glucuronate interconversions
Organism: Staphylococcus aureus M1036
3 reactions and 3 genes.

reaction | equation | compartment | EC | gene rule | PMID
L-arabinitol:NADP oxidoreductase | L-arabinitol + NADP+ <-> L-arabinose + H+ + NADPH | cytosol | 1.1.1.21 | U59_RS05770 or U59_RS11200 | -
L-ribulose-5-phosphate 3-epimerase | L-Ribulose 5-phosphate <-> L-Xylulose 5-phosphate | cytosol | 5.1.3.22, 5.-.-.- | 1158711.3.764_38.peg | -
UDPglucoseNAD+ oxidoreductase | H2O + 2 NAD+ + UDPglucose <-> 3 H+ + 2 NADH + UDP-D-glucuronate | cytosol | 1.1.1.22 | - | -

Genes: U59_RS05770, U59_RS11200, 1158711.3.764_38.peg